37330.24 (emmamglass/ProbioticsAndWomensHealth): Steroid biosynthesis
Organism: Nocardia nova
11 reactions and 2 genes.
The model file names no subsystems; reactions are grouped by the subsystem or pathway that their identifiers have in BiGG, VMH, KEGG or MetaCyc, so a group may be only a fragment of its pathway.
Gene identifiers with a prefix, such as blag:BLTE_05860, appear to be sequence matches in KEGG and can belong to other species.

- Isofucosterol + NADPH + H+ <-> Sitosterol + NADP in the cytosol. rxn07319 (EC 1.3.1.72), encoded by blag:BLTE_05860.
- 7-Dehydrodesmosterol + NADPH + H+ <-> Provitamin D3 + NADP in the cytosol. rxn11682 (EC 1.3.1.72), encoded by blag:BLTE_05860.
- NADPH + H+ + Lanosterol <-> 24,25-Dihydrolanosterol + NADP in the cytosol. lanosterol delta24-reductase (EC 1.3.1.72), encoded by blag:BLTE_05860.
- Desmosterol + NADPH + H+ <-> NADP + Cholesterol in the cytosol. RXN66-28 (EC 1.3.1.72), encoded by blag:BLTE_05860.
- 24-Methylenecholesterol + NADPH + H+ <-> Campesterol + NADP in the cytosol. R07493 (EC 1.3.1.72), encoded by blag:BLTE_05860.
- Zymostenol + NADP <-> Zymosterol + NADPH + H+ in the cytosol. rxn03007 (EC 1.3.1.72), encoded by blag:BLTE_05860.
- 14-Demethyllanosterol + NADPH + H+ <-> 4,4-Dimethyl-5alpha-cholesta-8-en-3beta-ol + NADP in the cytosol. rxn11681 (EC 1.3.1.72), encoded by blag:BLTE_05860.
- Episterol + NADP <-> 5-Dehydroepisterol + NADPH + H+ in the cytosol. 5alpha-cholest-7-en-3beta-ol, NAD(P)H:oxygen 5-oxidoreductase (EC 1.14.21.6), encoded by hch:HCH_01597.
- Episterol <-> 2 H+ + 5-Dehydroepisterol in the cytosol. R07491 (EC 1.14.21.6, 1.3.3.-), encoded by hch:HCH_01597.
- delta7-Avenasterol <-> 5-Dehydroavenasterol + 2 H+ in the cytosol. rxn07317 (EC 1.14.21.6), encoded by hch:HCH_01597.
- Lathosterol + NADPH + O2 + H+ -> 2 H2O + NADP + Provitamin D3 in the cytosol. Delta7-Sterol-C5(6)-Desaturase (EC 1.14.21.6), encoded by hch:HCH_01597.

Genes: blag:BLTE_05860, hch:HCH_01597